Path2Models BMID000000142527: Aminobenzoate degradation
Organism: Helicobacter pylori Shi169
1 reaction and 1 gene.
The model assigns no subsystems; reactions are grouped by the KEGG pathway of their KEGG reaction, so a group may be only a fragment of its pathway. Arrows are two-way because the pipeline did not curate directions.

reaction | equation | compartment | EC | gene rule | PMID
Acylamide aminohydrolase | H2O + benzamide <=> NH4(+) + benzoate | intracellular | 3.5.1.13, 3.5.1.4, 3.5.5.1 | HPSH169_01655 | -